# Nucleotide metabolism - Bacteroides caecimuris
KEGG pathway bcae01232
Organism: Bacteroides caecimuris (Prokaryotes > Bacteria > Bacteroidota > Bacteroides)
Projected from a reference pathway through KEGG orthologs, so not all of it need apply to this organism.
Only part of this genome's gene assignments is listed here.
Class: Pathway map

Guanine ribonucleotide biosynthesis, IMP => GDP,GTP (module M00050, partly present):
1. IMP => Xanthosine 5'-phosphate. IMP + NAD+ + H2O <=> Xanthosine 5'-phosphate + NADH + H+ (R01130, EC 1.1.1.205). Catalysed by IMP dehydrogenase: A4V03_01210.
2. Xanthosine 5'-phosphate => GMP. ATP + Xanthosine 5'-phosphate + Ammonia <=> AMP + Diphosphate + GMP (R01230, EC 6.3.5.2). Catalysed by GMP synthase (glutamine-hydrolysing): A4V03_02770. Alternatively: ATP + Xanthosine 5'-phosphate + L-Glutamine + H2O <=> AMP + Diphosphate + GMP + L-Glutamate (R01231, EC 6.3.5.2). Catalysed by GMP synthase (glutamine-hydrolysing): A4V03_02770.
3. GMP <=> GDP. ATP + GMP <=> ADP + GDP (R00332, EC 2.7.4.8). Catalysed by guanylate kinase: A4V03_13050.
4. GDP <=> GTP. Reaction R00330.

Adenine ribonucleotide biosynthesis, IMP => ADP,ATP (module M00049, partly present):
1. IMP => N6-(1,2-Dicarboxyethyl)-AMP. GTP + IMP + L-Aspartate <=> GDP + Orthophosphate + N6-(1,2-Dicarboxyethyl)-AMP (R01135, EC 6.3.4.4). Catalysed by adenylosuccinate synthase: A4V03_12825.
2. N6-(1,2-Dicarboxyethyl)-AMP => AMP. N6-(1,2-Dicarboxyethyl)-AMP <=> Fumarate + AMP (R01083, EC 4.3.2.2). Catalysed by adenylosuccinate lyase: A4V03_01350.
3. AMP <=> ADP. ATP + AMP <=> 2 ADP (R00127, EC 2.7.4.3). Catalysed by adenylate kinase: A4V03_03240.
4. ADP <=> ATP. Reaction R00331.

Pyrimidine ribonucleotide biosynthesis, UMP => UDP/UTP,CDP/CTP (module M00052, partly present):
1. UMP <=> UDP. ATP + UMP <=> ADP + UDP (R00158, EC 2.7.4.22). Catalysed by uridylate kinase: A4V03_14225.
2. UDP <=> UTP. Reaction R00156.
3. UTP => CTP. ATP + UTP + Ammonia <=> ADP + Orthophosphate + CTP (R00571, EC 6.3.4.2). Catalysed by CTP synthase: A4V03_10015. Alternatively: ATP + UTP + L-Glutamine + H2O <=> ADP + Orthophosphate + CTP + L-Glutamate (R00573, EC 6.3.4.2). Catalysed by CTP synthase: A4V03_10015.
4. CTP <=> CDP. Reaction R00570.

Guanine ribonucleotide degradation, GMP => Urate (module M00959, partly present):
1. GMP => Guanosine. GMP + H2O <=> Guanosine + Orthophosphate (R01227, EC 3.1.3.5). Catalysed by 5'-nucleotidase: A4V03_15505; 5'/3'-nucleotidase: A4V03_01920.
2. Guanosine <=> Guanine. Guanosine + Orthophosphate <=> Guanine + alpha-D-Ribose 1-phosphate (R02147, EC 2.4.2.1). Catalysed by purine-nucleoside phosphorylase: A4V03_14860.
3. Guanine => Xanthine. Guanine + H2O <=> Xanthine + Ammonia (R01676, EC 3.5.4.3). Catalysed by guanine deaminase: A4V03_06440.
4. Xanthine => Urate. Reaction R02103 or R02107.

Further reactions:
* ADP => dADP. dADP + Thioredoxin disulfide + H2O <=> Thioredoxin + ADP (R02017, EC 1.17.4.1). Catalysed by ribonucleoside-diphosphate reductase alpha chain: A4V03_13830.
* GDP => dGDP. dGDP + Thioredoxin disulfide + H2O <=> GDP + Thioredoxin (R02019, EC 1.17.4.1). Catalysed by ribonucleoside-diphosphate reductase alpha chain: A4V03_13830.
* CDP => dCDP. dCDP + Thioredoxin disulfide + H2O <=> Thioredoxin + CDP (R02024, EC 1.17.4.1). Catalysed by ribonucleoside-diphosphate reductase alpha chain: A4V03_13830.
* UDP <=> dUDP. dUDP + Thioredoxin disulfide + H2O <=> Thioredoxin + UDP (R02018, EC 1.17.4.1). Catalysed by ribonucleoside-diphosphate reductase alpha chain: A4V03_13830.
* dUTP => dUMP. dUTP + H2O <=> dUMP + Diphosphate (R02100, EC 3.6.1.23). Catalysed by dUTP diphosphatase: A4V03_19660.
* dUMP => dTMP. dUMP + 5,10-Methylenetetrahydrofolate <=> Dihydrofolate + dTMP (R02101, EC 2.1.1.45). Catalysed by thymidylate synthase: A4V03_13365.
* IMP => Inosine. IMP + H2O <=> Inosine + Orthophosphate (R01126, EC 3.1.3.5). Catalysed by 5'-nucleotidase: A4V03_15505; 5'/3'-nucleotidase: A4V03_01920.
* AMP => Adenosine. AMP + H2O <=> Adenosine + Orthophosphate (R00183, EC 3.1.3.5). Catalysed by 5'-nucleotidase: A4V03_15505; 5'/3'-nucleotidase: A4V03_01920.
* Inosine <=> Hypoxanthine. Inosine + Orthophosphate <=> Hypoxanthine + alpha-D-Ribose 1-phosphate (R01863, EC 2.4.2.1). Catalysed by purine-nucleoside phosphorylase: A4V03_14860.
* AMP => Adenine. AMP + H2O <=> Adenine + D-Ribose 5-phosphate (R00182, EC 3.2.2.4). Catalysed by AMP nucleosidase: A4V03_08475.
* Adenine <=> AMP. AMP + Diphosphate <=> Adenine + 5-Phospho-alpha-D-ribose 1-diphosphate (R00190, EC 2.4.2.7). Catalysed by adenine phosphoribosyltransferase: A4V03_18670.
* Hypoxanthine => IMP. IMP + Diphosphate <=> Hypoxanthine + 5-Phospho-alpha-D-ribose 1-diphosphate (R01132, EC 2.4.2.8). Catalysed by hypoxanthine phosphoribosyltransferase: A4V03_03235.
* dGTP => Deoxyguanosine. dGTP + H2O <=> Deoxyguanosine + Triphosphate (R01856, EC 3.1.5.1). Catalysed by dGTPase: A4V03_19655.
* dGMP => Deoxyguanosine. dGMP + H2O <=> Deoxyguanosine + Orthophosphate (R01968, EC 3.1.3.5). Catalysed by 5'-nucleotidase: A4V03_15505; 5'/3'-nucleotidase: A4V03_01920.
* Deoxyguanosine <=> Guanine. Deoxyguanosine + Orthophosphate <=> Guanine + 2-Deoxy-D-ribose 1-phosphate (R01969, EC 2.4.2.1). Catalysed by purine-nucleoside phosphorylase: A4V03_14860.
* Guanine => GMP. GMP + Diphosphate <=> Guanine + 5-Phospho-alpha-D-ribose 1-diphosphate (R01229, EC 2.4.2.22, 2.4.2.8). Catalysed by hypoxanthine phosphoribosyltransferase: A4V03_03235; xanthine phosphoribosyltransferase: A4V03_06710.
* dGMP <=> dGDP. ATP + dGMP <=> ADP + dGDP (R02090, EC 2.7.4.8). Catalysed by guanylate kinase: A4V03_13050.
* Uracil => UMP. UMP + Diphosphate <=> Uracil + 5-Phospho-alpha-D-ribose 1-diphosphate (R00966, EC 2.4.2.9). Catalysed by uracil phosphoribosyltransferase: A4V03_16720.
* UMP => Uridine. UMP + H2O <=> Uridine + Orthophosphate (R00963, EC 3.1.3.5). Catalysed by 5'-nucleotidase: A4V03_15505; 5'/3'-nucleotidase: A4V03_01920.
* Uridine => UMP. ATP + Uridine <=> ADP + UMP (R00964, EC 2.7.1.48). Catalysed by uridine kinase: A4V03_05810, A4V03_15680.
* Uridine => UMP. GTP + Uridine <=> GDP + UMP (R00968, EC 2.7.1.48). Catalysed by uridine kinase: A4V03_05810, A4V03_15680.
* Uridine <=> Uracil. Uridine + Orthophosphate <=> Uracil + alpha-D-Ribose 1-phosphate (R01876, EC 2.4.2.3). Catalysed by uridine phosphorylase: A4V03_04225.
* CMP => Cytidine. CMP + H2O <=> Cytidine + Orthophosphate (R00511, EC 3.1.3.5). Catalysed by 5'-nucleotidase: A4V03_15505; 5'/3'-nucleotidase: A4V03_01920.
* Cytidine => CMP. ATP + Cytidine <=> ADP + CMP (R00513, EC 2.7.1.48). Catalysed by uridine kinase: A4V03_05810, A4V03_15680.
* CMP <=> CDP. ATP + CMP <=> ADP + CDP (R00512, EC 2.7.4.25). Catalysed by CMP/dCMP kinase: A4V03_13435.
* Cytidine => CMP. GTP + Cytidine <=> GDP + CMP (R00517, EC 2.7.1.48). Catalysed by uridine kinase: A4V03_05810, A4V03_15680.
* Cytidine => Uridine. Cytidine + H2O <=> Uridine + Ammonia (R01878, EC 3.5.4.5). Catalysed by cytidine deaminase: A4V03_11555.
* dCMP => dUMP. dCMP + H2O <=> dUMP + Ammonia (R01663, EC 3.5.4.12). Catalysed by dCMP deaminase: A4V03_02715.
* dUMP => Deoxyuridine. dUMP + H2O <=> Deoxyuridine + Orthophosphate (R02102, EC 3.1.3.5). Catalysed by 5'-nucleotidase: A4V03_15505; 5'/3'-nucleotidase: A4V03_01920.
* Deoxyuridine => dUMP. ATP + Deoxyuridine <=> ADP + dUMP (R02099, EC 2.7.1.21). Catalysed by thymidine kinase: A4V03_14360.
* dCMP => Deoxycytidine. dCMP + H2O <=> Deoxycytidine + Orthophosphate (R01664, EC 3.1.3.5). Catalysed by 5'-nucleotidase: A4V03_15505; 5'/3'-nucleotidase: A4V03_01920.
* dCMP <=> dCDP. ATP + dCMP <=> ADP + dCDP (R01665, EC 2.7.4.25). Catalysed by CMP/dCMP kinase: A4V03_13435.
* Deoxycytidine => Deoxyuridine. Deoxycytidine + H2O <=> Deoxyuridine + Ammonia (R02485, EC 3.5.4.5). Catalysed by cytidine deaminase: A4V03_11555.
* dTMP => Thymidine. dTMP + H2O <=> Thymidine + Orthophosphate (R01569, EC 3.1.3.5). Catalysed by 5'-nucleotidase: A4V03_15505; 5'/3'-nucleotidase: A4V03_01920.
* Thymidine => dTMP. ATP + Thymidine <=> ADP + dTMP (R01567, EC 2.7.1.21). Catalysed by thymidine kinase: A4V03_14360.
* Adenosine <=> Adenine. Adenosine + Orthophosphate <=> Adenine + alpha-D-Ribose 1-phosphate (R01561, EC 2.4.2.1). Catalysed by purine-nucleoside phosphorylase: A4V03_14860.
* Xanthine => Xanthosine 5'-phosphate. Xanthosine 5'-phosphate + Diphosphate <=> Xanthine + 5-Phospho-alpha-D-ribose 1-diphosphate (R02142, EC 2.4.2.22, 2.4.2.8). Catalysed by hypoxanthine phosphoribosyltransferase: A4V03_03235; xanthine phosphoribosyltransferase: A4V03_06710.
* Xanthosine 5'-phosphate => Xanthosine. Xanthosine 5'-phosphate + H2O <=> Xanthosine + Orthophosphate (R02719, EC 3.1.3.5). Catalysed by 5'-nucleotidase: A4V03_15505; 5'/3'-nucleotidase: A4V03_01920.
* Xanthosine <=> Xanthine. Xanthosine + Orthophosphate <=> Xanthine + alpha-D-Ribose 1-phosphate (R02297, EC 2.4.2.1). Catalysed by purine-nucleoside phosphorylase: A4V03_14860.
* ATP => dATP. ATP + Formate <=> dATP + CO2 + H2O (R11634, EC 1.1.98.6). Catalysed by ribonucleoside-triphosphate reductase (formate): A4V03_13100.
* GTP => dGTP. GTP + Formate <=> dGTP + CO2 + H2O (R11633, EC 1.1.98.6). Catalysed by ribonucleoside-triphosphate reductase (formate): A4V03_13100.
* UTP => dUTP. UTP + Formate <=> dUTP + CO2 + H2O (R11635, EC 1.1.98.6). Catalysed by ribonucleoside-triphosphate reductase (formate): A4V03_13100.
* CTP => dCTP. CTP + Formate <=> dCTP + CO2 + H2O (R11636, EC 1.1.98.6). Catalysed by ribonucleoside-triphosphate reductase (formate): A4V03_13100.
* XTP => Xanthosine 5'-phosphate. XTP + H2O <=> Xanthosine 5'-phosphate + Diphosphate (R02720, EC 3.6.1.66). Catalysed by XTP/dITP diphosphohydrolase: A4V03_18165.
* dITP => 2'-Deoxyinosine 5'-phosphate. dITP + H2O <=> 2'-Deoxyinosine 5'-phosphate + Diphosphate (R03531, EC 3.6.1.66). Catalysed by XTP/dITP diphosphohydrolase: A4V03_18165.
* 2'-Deoxyinosine 5'-phosphate => Deoxyinosine. 2'-Deoxyinosine 5'-phosphate + H2O <=> Deoxyinosine + Orthophosphate (R12958, EC 3.1.3.5). Catalysed by 5'-nucleotidase: A4V03_15505; 5'/3'-nucleotidase: A4V03_01920.
* Deoxyinosine <=> Hypoxanthine. Deoxyinosine + Orthophosphate <=> Hypoxanthine + 2-Deoxy-D-ribose 1-phosphate (R02748, EC 2.4.2.1). Catalysed by purine-nucleoside phosphorylase: A4V03_14860.
* dAMP <=> dADP. ATP + dAMP <=> ADP + dADP (R01547, EC 2.7.4.3). Catalysed by adenylate kinase: A4V03_03240.
* dAMP => Deoxyadenosine. dAMP + H2O <=> Deoxyadenosine + Orthophosphate (R02088, EC 3.1.3.5). Catalysed by 5'-nucleotidase: A4V03_15505; 5'/3'-nucleotidase: A4V03_01920.
* Deoxyadenosine <=> Adenine. Deoxyadenosine + Orthophosphate <=> Adenine + 2-Deoxy-D-ribose 1-phosphate (R02557, EC 2.4.2.1). Catalysed by purine-nucleoside phosphorylase: A4V03_14860.
